lane122s000533_bin.10.p (franciscozorrilla/soil_auxo): Cell Envelope Biosynthesis
Organism: an organism or community that the file does not name
38 reactions and 9 genes.
The model file names no subsystems; reactions are grouped by the subsystem or pathway that their identifiers have in BiGG, VMH, KEGG or MetaCyc, so a group may be only a fragment of its pathway.

1. D-alanine-D-alanine ligase (reversible), EC 6.3.2.4
   2 D-Alanine + ATP <-> ADP + D-Alanyl-D-alanine + H+ + Phosphate  (cytosol)
   Genes: NODE_1_length_1213536_cov_153_180221_395 or NODE_3_length_481257_cov_229_487344_363

2. UDP-N-acetylmuramoyl-L-alanyl-D-glutamyl-meso-2,6-diaminopimeloyl-D-alanyl-D-alanine synthetase, EC 6.3.2.10
   D-Alanyl-D-alanine + ATP + UDP-N-acetylmuramoyl-L-alanyl-D-gamma-glutamyl-meso-2,6-diaminopimelate -> ADP + H+ + Phosphate + UDP-N-acetylmuramoyl-L-alanyl-D-glutamyl-meso-2,6-diaminopimeloyl-D-alanyl-D-alanine  (cytosol)

3. Phospho-N-acetylmuramoyl-pentapeptide-transferase (meso-2,6-diaminopimelate), EC 2.7.8.13
   Undecaprenyl phosphate + UDP-N-acetylmuramoyl-L-alanyl-D-glutamyl-meso-2,6-diaminopimeloyl-D-alanyl-D-alanine -> Undecaprenyl-diphospho-N-acetylmuramoyl-L-alanyl-D-glutamyl-meso-2,6-diaminopimeloyl-D-alanyl-D-alanine + UMP  (cytosol)

4. UDP-N-acetylglucosamine-N-acetylmuramyl-(pentapeptide)pyrophosphoryl-undecaprenol N-acetylglucosamine transferase, EC 2.4.1.227
   UDP-N-acetyl-D-glucosamine + Undecaprenyl-diphospho-N-acetylmuramoyl-L-alanyl-D-glutamyl-meso-2,6-diaminopimeloyl-D-alanyl-D-alanine -> H+ + Undecaprenyl-diphospho-N-acetylmuramoyl-(N-acetylglucosamine)-L-ala-D-glu-meso-2,6-diaminopimeloyl-D-ala-D-ala + UDP  (cytosol)

5. Fatty-acid-CoA ligase (decanoate transport via vectoral Co-A coupling)
   ATP [cytosol] + CoA [cytosol] + Decanoate (n-C10:0) [periplasm] + H+ [periplasm] -> AMP [cytosol] + Decanoyl-CoA (n-C10:0CoA) [cytosol] + H+ [cytosol] + Diphosphate [cytosol]
   Genes: NODE_3_length_481257_cov_229_487344_44

6. Fatty-acid-CoA thioesterase (decanoate), EC 3.1.2.2
   Decanoyl-CoA (n-C10:0CoA) + H2O -> CoA + Decanoate (n-C10:0) + H+  (cytosol)
   Genes: NODE_1_length_1213536_cov_153_180221_498

7. Fatty-acid-CoA ligase (dodecanoate transport via vectoral Co-A coupling)
   ATP [cytosol] + CoA [cytosol] + Dodecanoate (n-C12:0) [periplasm] + H+ [periplasm] -> AMP [cytosol] + Dodecanoyl-CoA (n-C12:0CoA) [cytosol] + H+ [cytosol] + Diphosphate [cytosol]
   Genes: NODE_3_length_481257_cov_229_487344_44

8. Fatty-acid-CoA thioesterase (dodecanoate), EC 3.1.2.2
   Dodecanoyl-CoA (n-C12:0CoA) + H2O -> CoA + Dodecanoate (n-C12:0) + H+  (cytosol)
   Genes: NODE_1_length_1213536_cov_153_180221_498

9. Acyl-[acyl-carrier-protein] synthetase  (n-C12:0), EC 6.2.1.
   Acyl carrier protein + ATP + Dodecanoate (n-C12:0) -> AMP + Dodecanoyl-ACP (n-C12:0ACP) + Diphosphate  (cytosol)

10. Fatty-acid-CoA ligase (tetradecanoate transport via vectoral Co-A coupling)
   ATP [cytosol] + CoA [cytosol] + H+ [periplasm] + Tetradecanoate (n-C14:0) [periplasm] -> AMP [cytosol] + H+ [cytosol] + Diphosphate [cytosol] + Tetradecanoyl-CoA (n-C14:0CoA) [cytosol]
   Genes: NODE_3_length_481257_cov_229_487344_44

11. Fatty-acid-CoA thioesterase (tetradecanoate), EC 3.1.2.2
   H2O + Tetradecanoyl-CoA (n-C14:0CoA) -> CoA + H+ + Tetradecanoate (n-C14:0)  (cytosol)
   Genes: NODE_1_length_1213536_cov_153_180221_498

12. Fatty-acid-CoA ligase (tetradecenoate transport via vectoral Co-A coupling)
   ATP [cytosol] + CoA [cytosol] + H+ [periplasm] + Tetradecenoate (n-C14:1) [periplasm] -> AMP [cytosol] + H+ [cytosol] + Diphosphate [cytosol] + Tetradecenoyl-CoA (n-C14:1CoA) [cytosol]
   Genes: NODE_3_length_481257_cov_229_487344_44

13. Fatty-acid-CoA thioesterase (tetradecenoate)
   H2O + Tetradecenoyl-CoA (n-C14:1CoA) -> CoA + H+ + Tetradecenoate (n-C14:1)  (cytosol)
   Genes: NODE_1_length_1213536_cov_153_180221_498

14. Fatty-acid-CoA ligase (hexadecanoate transport via vectoral Co-A coupling)
   ATP [cytosol] + CoA [cytosol] + H+ [periplasm] + Hexadecanoate (n-C16:0) [periplasm] -> AMP [cytosol] + H+ [cytosol] + Palmitoyl-CoA (n-C16:0CoA) [cytosol] + Diphosphate [cytosol]
   Genes: NODE_3_length_481257_cov_229_487344_44

15. Fatty-acid-CoA thioesterase (hexadecanoate), EC 3.1.2.2, 3.1.2.22
   H2O + Palmitoyl-CoA (n-C16:0CoA) -> CoA + H+ + Hexadecanoate (n-C16:0)  (cytosol)
   Genes: NODE_1_length_1213536_cov_153_180221_498

16. Fatty-acid-CoA ligase (hexadecenoate transport via vectoral Co-A coupling)
   ATP [cytosol] + CoA [cytosol] + H+ [periplasm] + Hexadecenoate (n-C16:1) [periplasm] -> AMP [cytosol] + H+ [cytosol] + Hexadecenoyl-CoA (n-C16:1CoA) [cytosol] + Diphosphate [cytosol]
   Genes: NODE_3_length_481257_cov_229_487344_44

17. Fatty-acid-CoA thioesterase (hexadecenoate)
   H2O + Hexadecenoyl-CoA (n-C16:1CoA) -> CoA + H+ + Hexadecenoate (n-C16:1)  (cytosol)
   Genes: NODE_1_length_1213536_cov_153_180221_498

18. Fatty-acid-CoA ligase (octadecanoate transport via vectoral Co-A coupling)
   ATP [cytosol] + CoA [cytosol] + H+ [periplasm] + Octadecanoate (n-C18:0) [periplasm] -> AMP [cytosol] + H+ [cytosol] + Diphosphate [cytosol] + Stearoyl-CoA (n-C18:0CoA) [cytosol]
   Genes: NODE_3_length_481257_cov_229_487344_44

19. Fatty-acid-CoA thioesterase (octadecanoate), EC 3.1.2.2
   H2O + Stearoyl-CoA (n-C18:0CoA) -> CoA + H+ + Octadecanoate (n-C18:0)  (cytosol)
   Genes: NODE_1_length_1213536_cov_153_180221_498

20. Fatty-acid-CoA ligase (octadecenoate transport via vectoral Co-A coupling)
   ATP [cytosol] + CoA [cytosol] + H+ [periplasm] + Octadecenoate (n-C18:1) [periplasm] -> AMP [cytosol] + H+ [cytosol] + Octadecenoyl-CoA (n-C18:1CoA) [cytosol] + Diphosphate [cytosol]
   Genes: NODE_3_length_481257_cov_229_487344_44

21. Fatty-acid-CoA thioesterase (octadecenoate)
   H2O + Octadecenoyl-CoA (n-C18:1CoA) -> CoA + H+ + Octadecenoate (n-C18:1)  (cytosol)
   Genes: NODE_1_length_1213536_cov_153_180221_498

22. Fatty-acid-CoA ligase (hexanoate transport via vectoral Co-A coupling)
   ATP [cytosol] + CoA [cytosol] + H+ [periplasm] + Hexanoate (n-C6:0) [periplasm] -> AMP [cytosol] + H+ [cytosol] + Hexanoyl-CoA (n-C6:0CoA) [cytosol] + Diphosphate [cytosol]
   Genes: NODE_3_length_481257_cov_229_487344_44

23. Fatty-acid-CoA thioesterase (hexanoate)
   H2O + Hexanoyl-CoA (n-C6:0CoA) -> CoA + H+ + Hexanoate (n-C6:0)  (cytosol)
   Genes: NODE_1_length_1213536_cov_153_180221_498

24. Fatty-acid-CoA ligase (octanoate transport via vectoral Co-A coupling)
   ATP [cytosol] + CoA [cytosol] + H+ [periplasm] + Octanoate (n-C8:0) [periplasm] -> AMP [cytosol] + H+ [cytosol] + Octanoyl-CoA (n-C8:0CoA) [cytosol] + Diphosphate [cytosol]
   Genes: NODE_3_length_481257_cov_229_487344_44

25. Fatty-acid-CoA thioesterase (octanoate)
   H2O + Octanoyl-CoA (n-C8:0CoA) -> CoA + H+ + Octanoate (n-C8:0)  (cytosol)
   Genes: NODE_1_length_1213536_cov_153_180221_498

26. UTP-glucose-1-phosphate uridylyltransferase (irreversible), EC 2.7.7.64, 2.7.7.9
   D-Glucose 1-phosphate + H+ + UTP -> Diphosphate + UDPglucose  (cytosol)
   Genes: NODE_8_length_97155_cov_176_031356_72

27. Glutamine-fructose-6-phosphate transaminase, EC 2.6.1.16
   D-Fructose 6-phosphate + L-Glutamine -> D-Glucosamine 6-phosphate + L-Glutamate  (cytosol)
   Genes: NODE_4_length_253339_cov_218_784741_118

28. Phosphoglucosamine mutase, EC 5.4.2.10
   D-Glucosamine 1-phosphate <-> D-Glucosamine 6-phosphate  (cytosol)

29. UDP-N-acetylglucosamine 1-carboxyvinyltransferase, EC 2.5.1.7
   Phosphoenolpyruvate + UDP-N-acetyl-D-glucosamine -> Phosphate + UDP-N-acetyl-3-O-(1-carboxyvinyl)-D-glucosamine  (cytosol)
   Genes: NODE_1_length_1213536_cov_153_180221_392

30. UDP-N-acetylenolpyruvoylglucosamine reductase, EC 1.3.1.98
   H+ + NADPH + UDP-N-acetyl-3-O-(1-carboxyvinyl)-D-glucosamine -> NADP+ + UDP-N-acetylmuramate  (cytosol)

31. UDP-N-acetylmuramoyl-L-alanine synthetase, EC 6.3.2.8
   L-Alanine + ATP + UDP-N-acetylmuramate -> ADP + H+ + Phosphate + UDP-N-acetylmuramoyl-L-alanine  (cytosol)

32. UDP-N-acetylmuramoyl-L-alanyl-D-glutamate synthetase, EC 6.3.2.9
   ATP + D-Glutamate + UDP-N-acetylmuramoyl-L-alanine -> ADP + H+ + Phosphate + UDP-N-acetylmuramoyl-L-alanyl-D-glutamate  (cytosol)

33. UDP-N-acetylmuramoyl-L-alanyl-D-glutamyl-meso-2,6-diaminopimelate synthetase, EC 6.3.2.13
   Meso-2,6-Diaminoheptanedioate + ATP + UDP-N-acetylmuramoyl-L-alanyl-D-glutamate -> ADP + H+ + Phosphate + UDP-N-acetylmuramoyl-L-alanyl-D-gamma-glutamyl-meso-2,6-diaminopimelate  (cytosol)

34. Undecaprenyl-diphosphatase
   H2O + Undecaprenyl diphosphate -> H+ + Phosphate + Undecaprenyl phosphate  (cytosol)
   Genes: NODE_8_length_97155_cov_176_031356_8

35. Undecaprenyl phosphate transport (external to cytoplasm)
   Undecaprenyl phosphate [extracellular space] -> Undecaprenyl phosphate [cytosol]

36. Glucosamine-1-phosphate N-acetyltransferase, EC 2.3.1.157, 2.3.1.4
   Acetyl-CoA + D-Glucosamine 1-phosphate -> N-Acetyl-D-glucosamine 1-phosphate + CoA + H+  (cytosol)

37. GDP-mannose phyrophosphatase, EC 3.6.1.-, 3.6.1.21
   GDP-D-mannose + H2O -> GMP + 2 H+ + D-Mannose 1-phosphate  (cytosol)

38. Mannose-1-phosphate guanylyltransferase (GDP), EC 2.7.7.22
   GDP + H+ + D-Mannose 1-phosphate -> GDP-D-mannose + Phosphate  (cytosol)
   Genes: NODE_2_length_928667_cov_181_761190_408

Genes: NODE_1_length_1213536_cov_153_180221_395, NODE_3_length_481257_cov_229_487344_363, NODE_1_length_1213536_cov_153_180221_498, NODE_3_length_481257_cov_229_487344_44, NODE_8_length_97155_cov_176_031356_72, NODE_4_length_253339_cov_218_784741_118, NODE_2_length_928667_cov_181_761190_408, NODE_1_length_1213536_cov_153_180221_392, NODE_8_length_97155_cov_176_031356_8